# Mycolic acid biosynthesis - Pediococcus pentosaceus SL4
KEGG pathway ppen00074
Organism: Pediococcus pentosaceus SL4 (Prokaryotes > Bacteria > Bacilli > Pediococcus)
Genes are placed on KEGG's reference pathway by orthology. The organism may not use every step.
Class: Metabolism > Lipid metabolism

Reactions
* Malonyl-CoA + Acyl-carrier protein => Malonyl-[acyl-carrier protein]. Malonyl-CoA + Acyl-carrier protein <=> CoA + Malonyl-[acyl-carrier protein] (R01626, EC 2.3.1.39). Catalysed by [acyl-carrier-protein] S-malonyltransferase: T256_04185.
* Apo-[acyl-carrier protein] => Acyl-carrier protein. CoA + Apo-[acyl-carrier protein] <=> Adenosine 3',5'-bisphosphate + Acyl-carrier protein (R01625, EC 2.7.8.7). Catalysed by holo-[acyl-carrier protein] synthase: T256_07700.

Other genes on the map
* T256_04110: acyl carrier protein [K02078]
* T256_04180: acyl carrier protein [K02078]
